Organism: Saccharomyces cerevisiae S288C
Source: YMDB

Reactions of these enzymes among the pathway's metabolites
1. PA(10:0/10:0) + Hydrogen Ion + Cytidine triphosphate => Pyrophosphate + CDP-DG(10:0/10:0); enzyme: Phosphatidate cytidylyltransferase (CDS1), Phosphatidate cytidylyltransferase, mitochondrial (TAM41)
2. CDP-DG(10:0/10:0) + Glycerol 3-phosphate => PGP(10:0/10:0) + hydron + Cytidine monophosphate; enzyme: CDP-diacylglycerol--glycerol-3-phosphate 3-phosphatidyltransferase (PGS1)
3. PGP(10:0/10:0) + water => phosphate + PG(10:0/10:0); enzyme: Phosphatidylglycerophosphatase GEP4, mitochondrial (GEP4)
4. PG(10:0/10:0) + CDP-DG(25:1(9Z)/27:0) => Cytidine monophosphate + Hydrogen Ion + CL(10:0/10:0/25:1(9Z)/27:0); enzyme: Cardiolipin synthase (CRD1)
5. CL(10:0/10:0/25:1(9Z)/27:0) => 1-MLCL(0:0/16:0/16:0/16:0); enzyme: Cld1p (N1P9W4)
6. 2-MLCL(16:0/16:0/16:0/0:0) => CL(10:0/10:0/25:1(9Z)/27:0); enzyme: Taz1p (N1NWI7)

Proteins
Probable 1-acyl-sn-glycerol-3-phosphate acyltransferase (SLC1, YDL052C, P33333); Glycerol-3-phosphate O-acyltransferase 1 (GPT1, YBL011W, P32784); Glycerol-3-phosphate O-acyltransferase 2 (GPT2, YKR067W, P36148); Lysophospholipid acyltransferase (ALE1, YOR175C, Q08548); CDP-diacylglycerol--glycerol-3-phosphate 3-phosphatidyltransferase (PGS1, YCL004W, P25578); Phosphatidate cytidylyltransferase (CDS1, YBR029C, P38221); Cardiolipin synthase (CRD1, YDL142C, Q07560); Lipase 5 (TGL5, YOR081C, Q12043); Lipase 4 (TGL4, YKR089C, P36165); Phosphatidylglycerophosphatase GEP4, mitochondrial (GEP4, YHR100C, P38812); Taz1p (N1NWI7); Cld1p (N1P9W4); Mitochondrial distribution and morphology protein 35 (MDM35, YKL053C-A, O60200); Mitochondrial distribution and morphology protein 10 (MDM10, YAL010C, P18409); Maintenance of mitochondrial morphology protein 1 (MMM1, YLL006W, P41800); Mitochondrial distribution and morphology protein 34 (MDM34, YGL219C, P53083); Phosphatidate cytidylyltransferase, mitochondrial (TAM41, YGR046W, P53230); Protein UPS1, mitochondrial (UPS1, YLR193C, Q05776); Lysophosphatidic acid:oleoyl-CoA acyltransferase 1 (LOA1, YPR139C, Q06508); Mitochondrial distribution and morphology protein 12 (MDM12, YOL009C, Q92328)

Metabolites
Coenzyme A; Glycerol 3-phosphate; Pyrophosphate; LPA(16:0/0:0); Cytidine triphosphate; Palmityl-CoA; Dihydroxyacetone phosphate; Cytidine monophosphate; NADPH; NADP; hexadec-2-enoyl-CoA; palmitoyl-CoA; hydron; water; phosphate; PA(16:0/16:1(9Z)); CL(10:0/10:0/25:1(9Z)/27:0); 1-MLCL(0:0/16:0/16:0/16:0); 2-MLCL(16:0/16:0/16:0/0:0); CDP-DG(10:0/10:0); CDP-DG(25:1(9Z)/27:0); PA(10:0/10:0); Glycerone phosphate; PG(10:0/10:0); PGP(10:0/10:0)

Pathway: Cardiolipin Biosynthesis CL(10:0/10:0/25:1(9Z)/27:0) (PW003736)